One subsystem of SRR9275361.asm1 (Gibbons-Lab/2021_microbiome_course_data), a genome-scale metabolic model of an organism or community that the file does not name: 4 reactions and 1 gene.
The model file names no subsystems; reactions are grouped by the subsystem or pathway that their identifiers have in BiGG, VMH, KEGG or MetaCyc, so a group may be only a fragment of its pathway.

- Galactomannan(n=4 repeat units mannose, alpha-1,4 man) + 3 H2O -> D-Galactose + 3 D-Mannose in the cytosol. Hydrolysis of galactomannan, encoded by k141_17_51.
- Galactomannan(n=6 repeat units mannose, alpha-1,4 man) + 5 H2O -> 2 D-Galactose + 4 D-Mannose in the cytosol. Hydrolysis of galactomannan, encoded by k141_17_51.
- H2O + Mannotriose (beta-1,4) -> D-Mannose + Mannobiose (beta-1,4) in the cytosol. Mannase, no gene assigned.
- H2O + Mannobiose (beta-1,4) -> 2 D-Mannose in the cytosol. Mannase, no gene assigned.

Subsystem: Mannan Metabolism